# 2-Oxocarboxylic acid metabolism - Rouxiella badensis subsp. acadiensis
KEGG pathway rbad01210
Organism: Rouxiella badensis subsp. acadiensis (Prokaryotes > Bacteria > Enterobacteria > Rouxiella)
Projected from a reference pathway through KEGG orthologs, so not all of it need apply to this organism.
Class: Pathway map

2-Oxocarboxylic acids, also called 2-oxo acids and alpha-keto acids, are the most elementary set of metabolites that includes pyruvate (2-oxopropanoate), 2-oxobutanoate, oxaloacetate (2-oxosuccinate) and 2-oxoglutarate. This diagram illustrates the architecture of chain extension and modification reaction modules for 2-oxocarboxylic acids. The chain extension module RM001 is a tricarboxylic pathway where acetyl-CoA derived carbon is used to extend the chain length by one. The chain modification modules RM002 (including RM032) and RM033, together with a reductive amination step (RC00006 or RC00036), generate basic and branched-chain amino acids, respectively. The modification module RM030 is used in the biosynthesis of glucosinolates, a class of plant secondary metabolites, for conversion to oxime followed by addition of thio-glucose moiety. Furthermore, the chain extension from 2-oxoadipate to 2-oxosuberate is followed by coenzyme B biosynthesis in methonogenic archaea.

Valine/isoleucine biosynthesis, pyruvate => valine / 2-oxobutanoate => isoleucine (module M00019, complete in this genome)
(1) Pyruvate => (S)-2-Acetolactate. (S)-2-Acetolactate + CO2 <=> 2 Pyruvate (R00226, EC 2.2.1.6). Catalysed by acetolactate synthase I/II/III large subunit: alsS (H2866_00145), H2866_08830, ilvI (H2866_11100); acetolactate synthase I/III small subunit: ilvN (H2866_11105); acetolactate synthase II small subunit: ilvM (H2866_08835).
(2) (S)-2-Acetolactate <=> 3-Hydroxy-3-methyl-2-oxobutanoic acid (R05071, EC 1.1.1.86). Catalysed by ketol-acid reductoisomerase: ilvC (H2866_08865).
(3) 3-Hydroxy-3-methyl-2-oxobutanoic acid => (R)-2,3-Dihydroxy-3-methylbutanoate. (R)-2,3-Dihydroxy-3-methylbutanoate + NADP+ <=> 3-Hydroxy-3-methyl-2-oxobutanoic acid + NADPH + H+ (R04440, EC 1.1.1.86). Catalysed by ketol-acid reductoisomerase: ilvC.
Alternative to steps 2-3: (S)-2-Acetolactate => (R)-2,3-Dihydroxy-3-methylbutanoate. (R)-2,3-Dihydroxy-3-methylbutanoate + NADP+ <=> (S)-2-Acetolactate + NADPH + H+ (R04439, EC 1.1.1.86). Catalysed by ketol-acid reductoisomerase: ilvC.
(4) (R)-2,3-Dihydroxy-3-methylbutanoate => 3-Methyl-2-oxobutanoic acid. (R)-2,3-Dihydroxy-3-methylbutanoate <=> 3-Methyl-2-oxobutanoic acid + H2O (R04441, EC 4.2.1.9). Catalysed by dihydroxy-acid dehydratase: ilvD (H2866_08845), ilvD (H2866_18255).
(5) 3-Methyl-2-oxobutanoic acid <=> L-Valine. L-Valine + 2-Oxoglutarate <=> 3-Methyl-2-oxobutanoic acid + L-Glutamate (R01214, EC 2.6.1.42). Catalysed by branched-chain amino acid aminotransferase: H2866_08840.
(6) New starting compound: 2-Oxobutanoate => (S)-2-Aceto-2-hydroxybutanoate. Pyruvate + 2-Oxobutanoate <=> (S)-2-Aceto-2-hydroxybutanoate + CO2 (R08648, EC 2.2.1.6). Catalysed by acetolactate synthase I/II/III large subunit: alsS, H2866_08830, ilvI; acetolactate synthase I/III small subunit: ilvN; acetolactate synthase II small subunit: ilvM.
(7) (S)-2-Aceto-2-hydroxybutanoate <=> (R)-3-Hydroxy-3-methyl-2-oxopentanoate (R05069, EC 1.1.1.86). Catalysed by ketol-acid reductoisomerase: ilvC.
(8) (R)-3-Hydroxy-3-methyl-2-oxopentanoate => (R)-2,3-Dihydroxy-3-methylpentanoate. (R)-2,3-Dihydroxy-3-methylpentanoate + NADP+ <=> (R)-3-Hydroxy-3-methyl-2-oxopentanoate + NADPH + H+ (R05068, EC 1.1.1.86). Catalysed by ketol-acid reductoisomerase: ilvC.
(9) (R)-2,3-Dihydroxy-3-methylpentanoate => (S)-3-Methyl-2-oxopentanoic acid. (R)-2,3-Dihydroxy-3-methylpentanoate <=> (S)-3-Methyl-2-oxopentanoic acid + H2O (R05070, EC 4.2.1.9). Catalysed by dihydroxy-acid dehydratase: ilvD.
(10) (S)-3-Methyl-2-oxopentanoic acid <=> L-Isoleucine. L-Isoleucine + 2-Oxoglutarate <=> (S)-3-Methyl-2-oxopentanoic acid + L-Glutamate (R02199, EC 2.6.1.42). Catalysed by branched-chain amino acid aminotransferase: H2866_08840.

Citrate cycle, first carbon oxidation, oxaloacetate => 2-oxoglutarate (module M00010, complete in this genome)
(1) Oxaloacetate + Acetyl-CoA => Citrate. Citrate + CoA <=> Acetyl-CoA + H2O + Oxaloacetate (R00351, EC 2.3.3.1). Catalysed by citrate synthase: H2866_13510.
(2) Citrate => Isocitrate. Citrate <=> cis-Aconitate + H2O (R01325, EC 4.2.1.3). Catalysed by aconitate hydratase: acnA (H2866_16500); aconitate hydratase 2 / 2-methylisocitrate dehydratase: acnB (H2866_11305). Then: Isocitrate <=> cis-Aconitate + H2O (R01900, EC 4.2.1.3). Catalysed by aconitate hydratase: acnA; aconitate hydratase 2 / 2-methylisocitrate dehydratase: acnB. Alternatively: Citrate <=> Isocitrate (R01324, EC 4.2.1.3). Catalysed by aconitate hydratase: acnA; aconitate hydratase 2 / 2-methylisocitrate dehydratase: acnB.
(3) Isocitrate => 2-Oxoglutarate. Isocitrate + NADP+ <=> Oxalosuccinate + NADPH + H+ (R01899, EC 1.1.1.42). Catalysed by isocitrate dehydrogenase: icd (H2866_15450). Then: Oxalosuccinate <=> 2-Oxoglutarate + CO2 (R00268, EC 1.1.1.42). Catalysed by isocitrate dehydrogenase: icd. Alternatively: Isocitrate + NADP+ <=> 2-Oxoglutarate + CO2 + NADPH + H+ (R00267, EC 1.1.1.42). Catalysed by isocitrate dehydrogenase: icd. Alternatively: Isocitrate + NAD+ <=> 2-Oxoglutarate + CO2 + NADH + H+ (R00709, EC 1.1.1.41). Catalysed by isocitrate dehydrogenase (NAD+): H2866_17130.

Ornithine biosynthesis, glutamate => ornithine (module M00028, complete in this genome)
(1) L-Glutamate => N-Acetyl-L-glutamate. Acetyl-CoA + L-Glutamate <=> CoA + N-Acetyl-L-glutamate (R00259, EC 2.3.1.1). Catalysed by amino-acid N-acetyltransferase: argA (H2866_04025).
(2) N-Acetyl-L-glutamate => N-Acetyl-L-glutamate 5-phosphate. ATP + N-Acetyl-L-glutamate <=> ADP + N-Acetyl-L-glutamate 5-phosphate (R02649, EC 2.7.2.8). Catalysed by acetylglutamate kinase: argB (H2866_08695).
(3) N-Acetyl-L-glutamate 5-phosphate => N-Acetyl-L-glutamate 5-semialdehyde. N-Acetyl-L-glutamate 5-semialdehyde + Orthophosphate + NADP+ <=> N-Acetyl-L-glutamate 5-phosphate + NADPH + H+ (R03443, EC 1.2.1.38). Catalysed by N-acetyl-gamma-glutamyl-phosphate reductase: argC (H2866_08690).
(4) N-Acetyl-L-glutamate 5-semialdehyde => N-Acetylornithine. N-Acetylornithine + 2-Oxoglutarate <=> N-Acetyl-L-glutamate 5-semialdehyde + L-Glutamate (R02283, EC 2.6.1.11). Catalysed by acetylornithine/N-succinyldiaminopimelate aminotransferase: H2866_06735.
(5) N-Acetylornithine => L-Ornithine. N-Acetylornithine + H2O <=> Acetate + L-Ornithine (R00669, EC 3.5.1.16). Catalysed by acetylornithine deacetylase: argE (H2866_08685).

Leucine biosynthesis, 2-oxoisovalerate => 2-oxoisocaproate (module M00432, complete in this genome)
(1) 3-Methyl-2-oxobutanoic acid + Acetyl-CoA => alpha-Isopropylmalate. alpha-Isopropylmalate + CoA <=> Acetyl-CoA + 3-Methyl-2-oxobutanoic acid + H2O (R01213, EC 2.3.3.13). Catalysed by 2-isopropylmalate synthase: leuA (H2866_11085), leuA (H2866_14935).
(2) alpha-Isopropylmalate => (2R,3S)-3-Isopropylmalate. alpha-Isopropylmalate <=> 2-Isopropylmaleate + H2O (R03968, EC 4.2.1.33). Catalysed by 3-isopropylmalate/(R)-2-methylmalate dehydratase large subunit: leuC (H2866_11075); 3-isopropylmalate/(R)-2-methylmalate dehydratase small subunit: leuD (H2866_11070). Then: (2R,3S)-3-Isopropylmalate <=> 2-Isopropylmaleate + H2O (R04001, EC 4.2.1.33). Catalysed by 3-isopropylmalate/(R)-2-methylmalate dehydratase large subunit: leuC; 3-isopropylmalate/(R)-2-methylmalate dehydratase small subunit: leuD.
(3) (2R,3S)-3-Isopropylmalate => 4-Methyl-2-oxopentanoate. (2R,3S)-3-Isopropylmalate + NAD+ <=> (2S)-2-Isopropyl-3-oxosuccinate + NADH + H+ (R04426, EC 1.1.1.85). Catalysed by 3-isopropylmalate dehydrogenase: leuB (H2866_11080). Then: 4-Methyl-2-oxopentanoate + CO2 <=> (2S)-2-Isopropyl-3-oxosuccinate (R01652). Non-enzymatic.

Ectoine biosynthesis, aspartate => ectoine (module M00033, partly present)
(1) L-Aspartate => 4-Phospho-L-aspartate. ATP + L-Aspartate <=> ADP + 4-Phospho-L-aspartate (R00480, EC 2.7.2.4). Catalysed by aspartate kinase: lysC (H2866_09625).
(2) 4-Phospho-L-aspartate => L-Aspartate 4-semialdehyde. L-Aspartate 4-semialdehyde + Orthophosphate + NADP+ <=> 4-Phospho-L-aspartate + NADPH + H+ (R02291, EC 1.2.1.11). Catalysed by aspartate-semialdehyde dehydrogenase: asd (H2866_07010).
(3) L-Aspartate 4-semialdehyde => L-2,4-Diaminobutanoate. L-Glutamate + L-Aspartate 4-semialdehyde <=> 2-Oxoglutarate + L-2,4-Diaminobutanoate (R06977, EC 2.6.1.76). Catalysed by diaminobutyrate-2-oxoglutarate transaminase: H2866_21230.
(4) L-2,4-Diaminobutanoate => N(gamma)-Acetyldiaminobutyrate. Reaction R06978. No gene is listed for this step.
(5) N(gamma)-Acetyldiaminobutyrate => Ectoine. Reaction R06979. No gene is listed for this step.

Isoleucine biosynthesis, pyruvate => 2-oxobutanoate (module M00535, partly present)
(1) Pyruvate => (R)-2-Methylmalate. Reaction R07399. No gene is listed for this step.
(2) (R)-2-Methylmalate => 2-Methylmaleate. (R)-2-Methylmalate <=> 2-Methylmaleate + H2O (R03896, EC 4.2.1.35). Catalysed by 3-isopropylmalate/(R)-2-methylmalate dehydratase large subunit: leuC; 3-isopropylmalate/(R)-2-methylmalate dehydratase small subunit: leuD.
(3) 2-Methylmaleate => D-erythro-3-Methylmalate. 2-Methylmaleate + H2O <=> D-erythro-3-Methylmalate (R03898, EC 4.2.1.35). Catalysed by 3-isopropylmalate/(R)-2-methylmalate dehydratase large subunit: leuC; 3-isopropylmalate/(R)-2-methylmalate dehydratase small subunit: leuD.
(4) D-erythro-3-Methylmalate => 2-Oxobutanoate. 2-Oxobutanoate + CO2 + NADH + H+ <=> D-erythro-3-Methylmalate + NAD+ (R00994, EC 1.1.1.85). Catalysed by 3-isopropylmalate dehydrogenase: leuB.

Further reactions
2-Oxoglutarate <=> L-Glutamate. L-Alanine + 2-Oxoglutarate <=> Pyruvate + L-Glutamate (R00258, EC 2.6.1.2). Catalysed by alanine-synthesizing transaminase: H2866_01530.
Links 2-Oxoglutarate + L-Phenylalanine and L-Glutamate + Phenylpyruvate. L-Phenylalanine + 2-Oxoglutarate <=> Phenylpyruvate + L-Glutamate (R00694, EC 2.6.1.1). Catalysed by aspartate aminotransferase: H2866_00710, H2866_17195, H2866_22285; aspartate aminotransferase: H2866_14665.
Links 2-Oxoglutarate + L-Tyrosine and L-Glutamate + 3-(4-Hydroxyphenyl)pyruvate. L-Tyrosine + 2-Oxoglutarate <=> 3-(4-Hydroxyphenyl)pyruvate + L-Glutamate (R00734, EC 2.6.1.1). Catalysed by aspartate aminotransferase: H2866_00710, H2866_17195, H2866_22285; aspartate aminotransferase: H2866_14665.
2-Oxoglutarate => Succinyl-CoA. 2-Oxoglutarate + CoA + NAD+ <=> Succinyl-CoA + CO2 + NADH + H+ (R08549, EC 1.2.1.105). Catalysed by 2-oxoglutarate dehydrogenase E1 component: sucA (H2866_13535); dihydrolipoyl dehydrogenase: lpdA (H2866_11295); 2-oxoglutarate dehydrogenase E2 component (dihydrolipoamide succinyltransferase): odhB (H2866_13540).
2-Oxoadipate => Glutaryl-CoA. 2-Oxoadipate + CoA + NAD+ <=> Glutaryl-CoA + CO2 + NADH + H+ (R01933, EC 1.2.1.-). Catalysed by dihydrolipoyl dehydrogenase: lpdA; 2-oxoglutarate dehydrogenase E2 component (dihydrolipoamide succinyltransferase): odhB.
Pyruvate => Acetyl-CoA. Pyruvate + CoA + NAD+ <=> Acetyl-CoA + CO2 + NADH + H+ (R00209, EC 1.2.1.104). Catalysed by pyruvate dehydrogenase E1 component: aceE (H2866_11285); dihydrolipoyl dehydrogenase: lpdA; pyruvate dehydrogenase E2 component (dihydrolipoyllysine-residue acetyltransferase): aceF (H2866_11290).
(S)-2-Acetolactate => (R)-Acetoin. (S)-2-Acetolactate <=> (R)-Acetoin + CO2 (R02948, EC 4.1.1.5). Catalysed by acetolactate decarboxylase: budA (H2866_00140).
3-Methyl-2-oxobutanoic acid => 2-Methylpropanoyl-CoA. 3-Methyl-2-oxobutanoic acid + CoA + NAD+ <=> 2-Methylpropanoyl-CoA + CO2 + NADH + H+ (R01210, EC 1.2.1.25). Catalysed by dihydrolipoyl dehydrogenase: lpdA.
2-Oxobutanoate <=> (S)-2-Aminobutanoate. (S)-2-Aminobutanoate + 2-Oxoglutarate <=> 2-Oxobutanoate + L-Glutamate (R10991, EC 2.6.1.42). Catalysed by branched-chain amino acid aminotransferase: H2866_08840.
(S)-3-Methyl-2-oxopentanoic acid => (S)-2-Methylbutanoyl-CoA. (S)-3-Methyl-2-oxopentanoic acid + CoA + NAD+ <=> (S)-2-Methylbutanoyl-CoA + CO2 + NADH + H+ (R03171, EC 1.2.1.25). Catalysed by dihydrolipoyl dehydrogenase: lpdA.
Oxaloacetate <=> L-Aspartate. L-Aspartate + 2-Oxoglutarate <=> Oxaloacetate + L-Glutamate (R00355, EC 2.6.1.1). Catalysed by aspartate aminotransferase: H2866_00710, H2866_17195, H2866_22285; aspartate aminotransferase: H2866_14665.
alpha-Isopropylmalate => (2R,3S)-3-Isopropylmalate. (2R,3S)-3-Isopropylmalate <=> alpha-Isopropylmalate (R10170, EC 4.2.1.33). Catalysed by 3-isopropylmalate/(R)-2-methylmalate dehydratase large subunit: leuC; 3-isopropylmalate/(R)-2-methylmalate dehydratase small subunit: leuD.
(2R,3S)-3-Isopropylmalate => 4-Methyl-2-oxopentanoate. (2R,3S)-3-Isopropylmalate + NAD+ <=> 4-Methyl-2-oxopentanoate + CO2 + NADH + H+ (R10052, EC 1.1.1.85). Catalysed by 3-isopropylmalate dehydrogenase: leuB.
4-Methyl-2-oxopentanoate <=> L-Leucine. L-Leucine + 2-Oxoglutarate <=> 4-Methyl-2-oxopentanoate + L-Glutamate (R01090, EC 2.6.1.42). Catalysed by branched-chain amino acid aminotransferase: H2866_08840.
4-Methyl-2-oxopentanoate => 3-Methylbutanoyl-CoA. 4-Methyl-2-oxopentanoate + CoA + NAD+ <=> 3-Methylbutanoyl-CoA + CO2 + NADH + H+ (R01651, EC 1.2.1.25). Catalysed by dihydrolipoyl dehydrogenase: lpdA.
2-(2'-Methylthio)ethylmalic acid <=> 3-(2'-Methylthio)ethylmalic acid (R08620, EC 4.2.1.170). Catalysed by 3-isopropylmalate/(R)-2-methylmalate dehydratase large subunit: leuC.
Links 2-Oxo-5-methylthiopentanoic acid and Homomethionine. 2-Oxo-5-methylthiopentanoic acid + L-Amino acid <=> Homomethionine + 2-Oxo acid (R08622, EC 2.6.1.-). Catalysed by branched-chain amino acid aminotransferase: H2866_08840.
2-(3'-Methylthio)propylmalic acid <=> 3-(3'-Methylthio)propylmalic acid (R08624, EC 4.2.1.170). Catalysed by 3-isopropylmalate/(R)-2-methylmalate dehydratase large subunit: leuC.
Links 2-Oxo-6-methylthiohexanoic acid and Dihomomethionine. 2-Oxo-6-methylthiohexanoic acid + L-Amino acid <=> Dihomomethionine + 2-Oxo acid (R08626, EC 2.6.1.-). Catalysed by branched-chain amino acid aminotransferase: H2866_08840.
2-(4'-Methylthio)butylmalic acid <=> 3-(4'-Methylthio)butylmalic acid (R08628, EC 4.2.1.170). Catalysed by 3-isopropylmalate/(R)-2-methylmalate dehydratase large subunit: leuC.
2-(5'-Methylthio)pentylmalic acid <=> 3-(5'-Methylthio)pentylmalic acid (R08634, EC 4.2.1.170). Catalysed by 3-isopropylmalate/(R)-2-methylmalate dehydratase large subunit: leuC.
2-(6'-Methylthio)hexylmalic acid <=> 3-(6'-Methylthio)hexylmalic acid (R08641, EC 4.2.1.170). Catalysed by 3-isopropylmalate/(R)-2-methylmalate dehydratase large subunit: leuC.
2-(7'-Methylthio)heptylmalic acid <=> 3-(7'-Methylthio)heptylmalic acid (R08645, EC 4.2.1.170). Catalysed by 3-isopropylmalate/(R)-2-methylmalate dehydratase large subunit: leuC.

Modules complete in this genome
Valine/isoleucine biosynthesis, pyruvate => valine / 2-oxobutanoate => isoleucine (M00019)
Ornithine biosynthesis, glutamate => ornithine (M00028)
Citrate cycle, first carbon oxidation, oxaloacetate => 2-oxoglutarate (M00010)
Citrate cycle, second carbon oxidation, 2-oxoglutarate => oxaloacetate (M00011)
Leucine biosynthesis, 2-oxoisovalerate => 2-oxoisocaproate (M00432)
Pyruvate oxidation, pyruvate => acetyl-CoA (M00307)

Related pathways
Citrate cycle (TCA cycle); Arginine biosynthesis; Alanine, aspartate and glutamate metabolism; Glycine, serine and threonine metabolism; Cysteine and methionine metabolism; Valine, leucine and isoleucine biosynthesis; Lysine biosynthesis; Lysine degradation; Pyruvate metabolism; Propanoate metabolism; Methane metabolism
